One subsystem of AGORA2 Acinetobacter baumannii AB307 0294, a genome-scale metabolic model of Acinetobacter baumannii AB307 0294, version 2.01: 6 reactions and 3 genes.

1. Chloramphenicol Microbiota nitroreduction
   Chloramphenicol + H+ + NADPH ⇌ H2O + NADP+ + Nitrosochloramphenicol  (cytosol)
   Genes: 557600.4.1301.peg or 557600.4.640.peg or 557600.4.791.peg

2. Cytochrome Cbb3 oxidase (Ubiquinol), periplasmatic
   4 H+ [cytosol] + 0.5 O2 [cytosol] + Ubiquinol-8 [cytosol] → H2O [cytosol] + 4 H+ [periplasm] + Ubiquinone-8 [cytosol]

3. Clonazepam Microbiota nitroreduction
   Clonazepam + 3 H+ + 3 NADPH ⇌ 7-Aminoclonazepam + 2 H2O + 3 NADP+  (cytosol)
   Genes: 557600.4.1301.peg or 557600.4.640.peg or 557600.4.791.peg

4. H+/K+ Gastric/Non-Gastric P-ATPase And ABC ATPase, periplasmatic, EC 3.6.3.10, 3.6.3.12
   ATP [cytosol] + H2O [cytosol] + potassium [periplasm] → ADP [cytosol] + H+ [periplasm] + potassium [cytosol] + phosphate [cytosol]

5. Nitrazepam Microbiota nitroreduction
   3 H+ + 3 NADPH + Nitrazepam, Benzalin, Neozepam ⇌ 7-Amino Nitrozepam + 2 H2O + 3 NADP+  (cytosol)
   Genes: 557600.4.1301.peg or 557600.4.640.peg or 557600.4.791.peg

6. NAD(P) transhydrogenase, periplasmatic, EC 1.6.1.1
   2 H+ [periplasm] + NADH [cytosol] + NADP+ [cytosol] → 2 H+ [cytosol] + NAD+ [cytosol] + NADPH [cytosol]

Genes: 557600.4.1301.peg, 557600.4.640.peg, 557600.4.791.peg

Subsystem: Drug metabolism